A KEGG organism pathway
Organism: Glaesserella parasuis SH03 (Prokaryotes > Bacteria > other Gammaproteobacteria > Glaesserella)
Projected from a reference pathway through KEGG orthologs, so not all of it need apply to this organism.

Reactions
- L-Tyrosine <=> 3-(4-Hydroxyphenyl)pyruvate. L-Tyrosine + 2-Oxoglutarate <=> 3-(4-Hydroxyphenyl)pyruvate + L-Glutamate (R00734, EC 2.6.1.1, 2.6.1.9). Catalysed by aspartate aminotransferase: JL26_03920; histidinol-phosphate aminotransferase: JL26_04275.

Name of this pathway: Tyrosine metabolism - Glaesserella parasuis SH03
KEGG pathway hpas00350
Class: Metabolism > Amino acid metabolism
